One subsystem of AGORA2 Enterococcus faecalis MMH594, a genome-scale metabolic model of Enterococcus faecalis MMH594, version 2.01: 11 reactions and 12 genes.

reaction | equation | compartment | EC | gene rule | PMID
geranylgeranyltranstransferase | 2-trans,6-trans,10-trans-geranylgeranyl diphosphate(3-) + Isopentenyl diphosphate => all-trans-Pentaprenyl diphosphate + Diphosphate | cytosol | 2.5.1.81 | (EFMMH594_RS01935 or EFMMH594_RS15890) or EFMMH594_RS01930 | -
trans-pentaprenyltranstransferase | Isopentenyl diphosphate + all-trans-Pentaprenyl diphosphate => all-trans-Hexaprenyl diphosphate + Diphosphate | cytosol | 2.5.1.90 | (EFMMH594_RS15890 or EFMMH594_RS01935) or EFMMH594_RS01930 | -
trans-hexaprenyltranstransferase | all-trans-Hexaprenyl diphosphate + Isopentenyl diphosphate => all-trans-Heptaprenyl diphosphate + Diphosphate | cytosol | 2.5.1.30 | (EFMMH594_RS15890 or EFMMH594_RS01935) and EFMMH594_RS01930 | -
all-trans-Heptaprenyltransferase | all-trans-Heptaprenyl diphosphate + Isopentenyl diphosphate => all-trans-Octaprenyl diphosphate + Diphosphate | cytosol | 2.5.1.90 | - | -
dimethylallyl-diphosphate:leachianone-G 2-dimethylallyltransferase | Dimethylallyl diphosphate + Leachianone G <=> Diphosphate + Sophoraflavanone G | cytosol | - | EFMMH594_RS09370 | -
2-C-methyl-D-erythritol 4-phosphate cytidylyltransferase | 2-C-methyl-D-erythritol 4-phosphate + CTP + proton => 4-(cytidine 5-diphospho)-2-C-methyl-D-erythritol + Diphosphate | cytosol | 2.7.7.60 | WP_002379609.1 or EFMMH594_RS09320 or WP_002380521.1 | -
4-(cytidine 5-diphospho)-2-C-methyl-D-erythritol kinase | 4-(cytidine 5-diphospho)-2-C-methyl-D-erythritol + ATP => 2-phospho-4-(cytidine 5-diphospho)-2-C-methyl-D-erythritol + ADP + proton | cytosol | 2.7.1.148 | EFMMH594_RS02315 | -
2-C-methyl-D-erythritol 2,4-cyclodiphosphate synthase | 2-phospho-4-(cytidine 5-diphospho)-2-C-methyl-D-erythritol => 2-C-methyl-D-erythritol 2,4-cyclodiphosphate + CMP | cytosol | 4.6.1.12 | EFMMH594_RS02360 or WP_002367570.1 | -
dimethylallyl-diphosphate:naringenin 8-dimethylallyltransferase | Dimethylallyl diphosphate + Naringenin <=> Flavaprenin + Diphosphate | cytosol | - | EFMMH594_RS01905 | -
S-prenyl-L-cysteine:oxygen oxidoreductase | Water + O2 + Prenyl-L-cysteine => L-cysteine + Hydrogen peroxide + Prenal | cytosol | - | WP_002357448.1 | -
prenyl transferase | Farnesyl diphosphate + 4 Isopentenyl diphosphate => all-trans-Heptaprenyl diphosphate + 4 Diphosphate | cytosol | 2.5.1.30 | - | -

Subsystem: Terpenoid backbone biosynthesis